Transport, Outer Membrane Porin in an organism or community that the file does not name
Subsystem of SRR9275282.asm1 (Gibbons-Lab/2021_microbiome_course_data), a genome-scale metabolic model of an organism or community that the file does not name. It holds 95 reactions and 4 genes.
The model file names no subsystems; reactions are grouped by the subsystem or pathway that their identifiers have in BiGG, VMH, KEGG or MetaCyc, so a group may be only a fragment of its pathway.

- 3 AMP [extracellular space] ⇌ 3 AMP [periplasm]. 3AMP transport via diffusion (extracellular to periplasm), no gene assigned.
- 3 CMP [extracellular space] ⇌ 3 CMP [periplasm]. 3CMP transport via diffusion (extracellular to periplasm), no gene assigned.
- N-Acetyl-D-glucosamine [extracellular space] ⇌ N-Acetyl-D-glucosamine [periplasm]. N-Acetyl-D-glucosamine transport via diffusion (extracellular to periplasm), no gene assigned.
- Acetate [extracellular space] ⇌ Acetate [periplasm]. Acetate transport via diffusion (extracellular to periplasm), encoded by k141_214_3.
- Adenine [extracellular space] ⇌ Adenine [periplasm]. Adenine transport via diffusion (extracellular to periplasm), no gene assigned.
- 2-Aminoethylphosphonate [extracellular space] ⇌ 2-Aminoethylphosphonate [periplasm]. AEP transport via diffusion extracellular to periplasm, no gene assigned.
- D-Alanyl-D-alanine [extracellular space] ⇌ D-Alanyl-D-alanine [periplasm]. D-alanyl-D-alanine (DalaDala) transport via diffusion (extracellular to periplasm), no gene assigned.
- L-Alanine [extracellular space] ⇌ L-Alanine [periplasm]. L-alanine transport via diffusion (extracellular to periplasm), no gene assigned.
- L-Arginine [extracellular space] ⇌ L-Arginine [periplasm]. L-arginine transport via diffusion (extracellular to periplasm), no gene assigned.
- L-Asparagine [extracellular space] ⇌ L-Asparagine [periplasm]. L-asparagine transport via diffusion (extracellular to periplasm), no gene assigned.
- Butyrate (n-C4:0) [extracellular space] ⇌ Butyrate (n-C4:0) [periplasm]. Butyrate transport via diffusion (extracellular to periplasm), encoded by k141_214_3.
- Calcium [extracellular space] ⇌ Calcium [periplasm]. Calcium (Ca+2) transport via diffusion (extracellular to periplasm) (EC 3.6.3.8), encoded by k141_214_3.
- Cadmium [extracellular space] ⇌ Cadmium [periplasm]. Cadmium (Cd+2) transport via diffusion (extracellular to periplasm), encoded by k141_214_3.
- Cellobiose [extracellular space] ⇌ Cellobiose [periplasm]. Cellobiose transport transport via diffusion extracellular to periplasm, no gene assigned.
- Chloride [extracellular space] ⇌ Chloride [periplasm]. Chloride (Cl-1) transport via diffusion (extracellular to periplasm), encoded by k141_214_3.
- Chloramphenicol [extracellular space] ⇌ Chloramphenicol [periplasm]. Chloramphenicol transport via diffusion (extracellular to periplasm), no gene assigned.
- CO2 [extracellular space] ⇌ CO2 [periplasm]. CO2 transport via diffusion (extracellular to periplasm), encoded by k141_214_3 (can also be spontaneous).
- Co2+ [extracellular space] ⇌ Co2+ [periplasm]. Cobalt (Co+2) transport via diffusion (extracellular to periplasm), encoded by k141_214_3.
- Copper [extracellular space] ⇌ Copper [periplasm]. Copper (Cu+2) transport via diffusion (extracellular to periplasm), encoded by k141_214_3.
- 1,5-Diaminopentane [extracellular space] ⇌ 1,5-Diaminopentane [periplasm]. 1,5-Diaminopentane transport via diffusion (extracellular to periplasm), no gene assigned.
- Decanoate (n-C10:0) [extracellular space] ⇌ Decanoate (n-C10:0) [periplasm]. Decanoate transport via diffusion (extracellular to periplasm), no gene assigned.
- Deoxyguanosine [extracellular space] ⇌ Deoxyguanosine [periplasm]. Deoxyguanosine transport via diffusion (extracellular to periplasm), no gene assigned.
- Deoxyinosine [extracellular space] ⇌ Deoxyinosine [periplasm]. Deoxyinosine transport via diffusion (extracellular to periplasm), no gene assigned.
- Doxorubicin [extracellular space] ⇌ Doxorubicin [periplasm]. Doxorubicin transport via diffusion (extracellular to periplasm), no gene assigned.
- Deoxyribose [extracellular space] ⇌ Deoxyribose [periplasm]. Deoxyribose transport via diffusion extracellular to periplasm, no gene assigned.
- D-Lactate [extracellular space] ⇌ D-Lactate [periplasm]. D-lactate transport via diffusion (extracellular to periplasm), no gene assigned.
- Ethanolamine [extracellular space] ⇌ Ethanolamine [periplasm]. Ethanolamine transport via diffusion (extracellular), no gene assigned.
- Ethanol [extracellular space] ⇌ Ethanol [periplasm]. Ethanol transport via diffusion (extracellular to periplasm), encoded by k141_214_3.
- Fe2+ [extracellular space] ⇌ Fe2+ [periplasm]. Iron (II) transport via diffusion (extracellular to periplasm), encoded by k141_214_3 or k141_264_71.
- Iron (Fe3+) [extracellular space] ⇌ Iron (Fe3+) [periplasm]. Iron (III) transport via diffusion (extracellular to periplasm), encoded by k141_214_3.
- Formate [extracellular space] ⇌ Formate [periplasm]. Formate transport via diffusion (extracellular to periplasm), encoded by k141_214_3.
- D-Fructose [extracellular space] ⇌ D-Fructose [periplasm]. D-fructose transport via diffusion (extracellular to periplasm), no gene assigned.
- L-Fucose [extracellular space] ⇌ L-Fucose [periplasm]. L-fucose transport via diffusion (extracellular to periplasm), no gene assigned.
- Fusidic acid [extracellular space] ⇌ Fusidic acid [periplasm]. Fusidic acid transport via diffusion (extracellular to periplasm), no gene assigned.
- D-Galactarate [extracellular space] ⇌ D-Galactarate [periplasm]. D-galactarte transport via diffusion (extracellular to periplasm), no gene assigned.
- L-Glutamine [extracellular space] ⇌ L-Glutamine [periplasm]. L-glutamine transport via diffusion (extracellular to periplasm), no gene assigned.
- Glycine betaine [extracellular space] ⇌ Glycine betaine [periplasm]. Glycine betaine transport via diffusion (extracellular to periplasm), no gene assigned.
- Glycolate [extracellular space] ⇌ Glycolate [periplasm]. Glycolate transport via diffusion (extracellular to periplasm), no gene assigned.
- Glycerol [extracellular space] ⇌ Glycerol [periplasm]. Glycerol transport via diffusion (extracellular to periplasm), encoded by k141_214_3.
- Guanosine [extracellular space] ⇌ Guanosine [periplasm]. Guanosine transport via diffusion (extracellular to periplasm), no gene assigned.
- Reduced glutathione [extracellular space] ⇌ Reduced glutathione [periplasm]. Glutathione transport via diffusion (extracellular to periplasm), no gene assigned.
- Hydrogen peroxide [extracellular space] ⇌ Hydrogen peroxide [periplasm]. Hydrogen peroxide transport via diffusion (external), spontaneous (no gene).
- H2O [extracellular space] ⇌ H2O [periplasm]. H2O transport via diffusion (extracellular to periplasm), encoded by k141_214_3 (can also be spontaneous).
- Hydrogen [extracellular space] ⇌ Hydrogen [periplasm]. Hydrogen transport via diffusion (extracellular to periplasm), encoded by k141_214_3.
- Hexanoate (n-C6:0) [extracellular space] ⇌ Hexanoate (n-C6:0) [periplasm]. Hexanoate transport via diffusion (extracellular to periplasm), no gene assigned.
- Hypoxanthine [extracellular space] ⇌ Hypoxanthine [periplasm]. Hypoxanthine transport via diffusion (extracellular to periplasm), encoded by k141_214_3.
- H+ [extracellular space] ⇌ H+ [periplasm]. Proton transport via diffusion (extracellular to periplasm), encoded by k141_214_3.
- L-Isoleucine [extracellular space] ⇌ L-Isoleucine [periplasm]. L-isoleucine transport via diffusion (extracellular to periplasm), encoded by k141_214_3.
- Indole [extracellular space] ⇌ Indole [periplasm]. Indole transport via diffusion (extracellular to periplasm), no gene assigned.
- Potassium [extracellular space] ⇌ Potassium [periplasm]. Potassium transport via diffusion (extracellular to periplasm), encoded by k141_214_3.
- L-alanine-L-glutamate [extracellular space] ⇌ L-alanine-L-glutamate [periplasm]. L-alanyl-L-glutamate transport via diffusion (extracellular to periplasm), no gene assigned.
- Lactose [extracellular space] ⇌ Lactose [periplasm]. Lactose transport via diffusion (extracellular to periplasm), no gene assigned.
- L-Leucine [extracellular space] ⇌ L-Leucine [periplasm]. L-leucine transport via diffusion (extracellular to periplasm), encoded by k141_214_3.
- L-Lysine [extracellular space] ⇌ L-Lysine [periplasm]. L-lysine transport via diffusion (extracellular to periplasm), encoded by k141_214_3.
- L-Lyxose [extracellular space] ⇌ L-Lyxose [periplasm]. L-Lyxose transport via diffusion (extracellular to periplasm), no gene assigned.
- L-Lactate [extracellular space] ⇌ L-Lactate [periplasm]. L-lactate transport via diffusion (extracellular to periplasm), no gene assigned.
- Melibiose [extracellular space] ⇌ Melibiose [periplasm]. Melibiose transport via diffusion (extracellular to periplasm), no gene assigned.
- Methanol [extracellular space] ⇌ Methanol [periplasm]. Methanol transport via diffusion (extracellular to periplasm), encoded by k141_214_3 (can also be spontaneous).
- L-Methionine [extracellular space] ⇌ L-Methionine [periplasm]. L-methionine transport via diffusion (extracellular to periplasm), no gene assigned.
- Magnesium [extracellular space] ⇌ Magnesium [periplasm]. Magnesium (Mg+2) transport via diffusion (extracellular to periplasm), encoded by k141_214_3 or k141_276_28.
- Manganese [extracellular space] ⇌ Manganese [periplasm]. Manganese (Mn+2) transport via diffusion (extracellular to periplasm), encoded by k141_214_3.
- Molybdate [extracellular space] ⇌ Molybdate [periplasm]. Molybdate transport via diffusion (extracellular to periplasm), encoded by k141_214_3.
- Sodium [extracellular space] ⇌ Sodium [periplasm]. Sodium transport via diffusion (extracellular to periplasm), encoded by k141_214_3.
- Ammonium [extracellular space] ⇌ Ammonium [periplasm]. Ammonia transport via diffusion (extracellular to periplasm), encoded by k141_214_3 (can also be spontaneous).
- Nickel [extracellular space] ⇌ Nickel [periplasm]. Nickel transport via diffusion (extracellular to periplasm), encoded by k141_214_3.
- Nitrite [extracellular space] ⇌ Nitrite [periplasm]. Nitrite transport via diffusion (extracellular to periplasm), encoded by k141_214_3.
- Nitrate [extracellular space] ⇌ Nitrate [periplasm]. Nitrate transport via diffusion (extracellular to periplasm), encoded by k141_214_3.
- O2 [extracellular space] ⇌ O2 [periplasm]. Oxygen transport via diffusion (extracellular to periplasm), spontaneous (no gene).
- Octanoate (n-C8:0) [extracellular space] ⇌ Octanoate (n-C8:0) [periplasm]. Octanoate transport via diffusion (extracellular to periplasm), no gene assigned.
- Ornithine [extracellular space] ⇌ Ornithine [periplasm]. Ornithine transport via diffusion (extracellular to periplasm), no gene assigned.
- Phenylacetaldehyde [extracellular space] ⇌ Phenylacetaldehyde [periplasm]. Phenethylacetaldehyde transport via diffusion (extracellular to periplasm), no gene assigned.
- Phosphate [extracellular space] ⇌ Phosphate [periplasm]. Phosphate transport via diffusion (extracellular to periplasm), encoded by k141_214_3.
- Propionate (n-C3:0) [extracellular space] ⇌ Propionate (n-C3:0) [periplasm]. Propionate transport via diffusion, encoded by k141_214_3.
- L-Prolinylglycine [extracellular space] ⇌ L-Prolinylglycine [periplasm]. L-Prolinylglycine transport via diffusion (extracellular to periplasm), no gene assigned.
- L-Proline [extracellular space] ⇌ L-Proline [periplasm]. L-proline transport via diffusion (extracellular to periplasm), no gene assigned.
- Putrescine [extracellular space] ⇌ Putrescine [periplasm]. Putrescine transport via diffusion (extracellular to periplasm), no gene assigned.
- Pyruvate [extracellular space] ⇌ Pyruvate [periplasm]. Pyruvate transport via diffusion (extracellular to periplasm), encoded by k141_214_3.
- D-Ribose [extracellular space] ⇌ D-Ribose [periplasm]. Ribose transport via diffusion (extracellular to periplasm), no gene assigned.
- L-Rhamnose [extracellular space] ⇌ L-Rhamnose [periplasm]. L-rhamnose transport via diffusion (extracellular to periplasm), no gene assigned.
- Selenate [extracellular space] ⇌ Selenate [periplasm]. Selenate transport via diffusion (extracellular to periplasm), no gene assigned.
- L-Serine [extracellular space] ⇌ L-Serine [periplasm]. L-serine transport via diffusion (extracellular to periplasm), no gene assigned.
- Sulfite [extracellular space] ⇌ Sulfite [periplasm]. Sulfite transport via diffusion (extracellular to periplasm), encoded by k141_214_3.
- Sulfate [extracellular space] ⇌ Sulfate [periplasm]. Sulfate transport via diffusion (extracellular to periplasm), encoded by k141_107_254 or k141_214_3.
- Spermidine [extracellular space] ⇌ Spermidine [periplasm]. Spermidine transport via diffusion (extracellular to periplasm), no gene assigned.
- D-tartrate [extracellular space] ⇌ D-tartrate [periplasm]. D-tartrate transport via diffusion (extracellular to periplasm), no gene assigned.
- Taurine [extracellular space] ⇌ Taurine [periplasm]. Taurine transport via diffusion (extracellular to periplasm), encoded by k141_214_3.
- Thymidine [extracellular space] ⇌ Thymidine [periplasm]. Thymidine transport via diffusion (extracellular to periplasm), no gene assigned.
- L-Threonine [extracellular space] ⇌ L-Threonine [periplasm]. L-threonine transport via diffusion (extracellular to periplasm), no gene assigned.
- Thiosulfate [extracellular space] ⇌ Thiosulfate [periplasm]. Thiosulfate transport via diffusion (extracellular to periplasm), encoded by k141_214_3.
- Tetracycline [extracellular space] ⇌ Tetracycline [periplasm]. Tetracycline transport via diffusion (extracellular to periplasm), no gene assigned.
- Urate [extracellular space] ⇌ Urate [periplasm]. Uric acid transport, no gene assigned.
- L-Valine [extracellular space] ⇌ L-Valine [periplasm]. L-valine transport via diffusion (extracellular to periplasm), encoded by k141_214_3.
- Xanthosine [extracellular space] ⇌ Xanthosine [periplasm]. Xanthosine transport via diffusion (extracellular to periplasm), no gene assigned.
- D-Xylose [extracellular space] ⇌ D-Xylose [periplasm]. D-xylose transport via diffusion (extracellular to periplasm), no gene assigned.
- Zinc [extracellular space] ⇌ Zinc [periplasm]. Zinc (Zn+2) transport via diffusion (extracellular to periplasm), encoded by k141_214_3.

Genes: k141_214_3, k141_264_71, k141_276_28, k141_107_254